Cardiolipin Biosynthesis CL(18:1(9Z)/18:1(9Z)/22:5(4Z,7Z,10Z,13Z,16Z)/18:0) (SMP0070965, PW071981)

Organism: Mus musculus
Category: Metabolic

Summary:
Cardiolipin (CL) is an important component of the inner mitochondrial membrane where it constitutes about 20% of the total lipid composition. It is essential for the optimal function of numerous enzymes that are involved in mitochondrial energy metabolism (Wikipedia). Cardiolipin biosynthesis occurs mainly in the mitochondria, but there also exists an alternative synthesis route for CDP-diacylglycerol that takes place in the endoplasmic reticulum. This second route may supplement this pathway. All membrane-localized enzymes are coloured dark green in the image. First, dihydroxyacetone phosphate (or glycerone phosphate) from glycolysis is used by the cytosolic enzyme glycerol-3-phosphate dehydrogenase [NAD(+)] to synthesize sn-glycerol 3-phosphate. Second, the mitochondrial outer membrane enzyme glycerol-3-phosphate acyltransferase esterifies an acyl-group to the sn-1 position of sn-glycerol 3-phosphate to form 1-acyl-sn-glycerol 3-phosphate (lysophosphatidic acid or LPA). Third, the enzyme 1-acyl-sn-glycerol-3-phosphate acyltransferase converts LPA into phosphatidic acid (PA or 1,2-diacyl-sn-glycerol 3-phosphate) by esterifying an acyl-group to the sn-2 position of the glycerol backbone. PA is then transferred to the inner mitochondrial membrane to continue cardiolipin synthesis. Fourth, magnesium-dependent phosphatidate cytidylyltransferase catalyzes the conversion of PA into CDP-diacylglycerol. Fifth, CDP-diacylglycerol--glycerol-3-phosphate 3-phosphatidyltransferase synthesizes phosphatidylglycerophosphate (PGP). Sixth, phosphatidylglycerophosphatase and protein-tyrosine phosphatase dephosphorylates PGP to form phosphatidylglycerol (PG). Last, cardiolipin synthase catalyzes the synthesis of cardiolipin by transferring a phosphatidyl group from a second CDP-diacylglycerol to PG. It requires a divalent metal cation cofactor.

Proteins:
Glycerol-3-phosphate acyltransferase 1, mitochondrial (Gpam, Q61586); Phosphatidylglycerophosphatase and protein-tyrosine phosphatase 1 (Ptpmt1, Q66GT5); CDP-diacylglycerol--glycerol-3-phosphate 3-phosphatidyltransferase, mitochondrial (Pgs1, Q8BHF7); Phosphatidate cytidylyltransferase 2 (Cds2, Q99L43); 1-acyl-sn-glycerol-3-phosphate acyltransferase epsilon (Agpat5, Q9D1E8); Cardiolipin synthase (CMP-forming) (Crls1, Q80ZM8); Glycerol-3-phosphate dehydrogenase [NAD(+)], cytoplasmic (Gpd1, P13707)

Metabolites:
CDP-DG(18:1(9Z)/18:1(9Z)); CDP-DG(22:5(4Z,7Z,10Z,13Z,16Z)/18:0); CL(18:1(9Z)/18:1(9Z)/22:5(4Z,7Z,10Z,13Z,16Z)/18:0); Coenzyme A; Cytidine monophosphate; Cytidine triphosphate; Dihydroxyacetone phosphate; Glycerol 3-phosphate; Hydrogen Ion; LPA(18:1(9Z)/0:0); NAD; NADH; Oleoyl-CoA; PA(18:1(9Z)/18:1(9Z)); PG(18:1(9Z)/18:1(9Z)); PGP(18:1(9Z)/18:1(9Z)); Phosphate; Pyrophosphate; Water

Steps:
1. NADH + Dihydroxyacetone phosphate + Hydrogen Ion => NAD + Glycerol 3-phosphate; catalysed by Glycerol-3-phosphate dehydrogenase [NAD(+)], cytoplasmic (Gpd1)
2. Oleoyl-CoA + Glycerol 3-phosphate => Coenzyme A + LPA(18:1(9Z)/0:0); catalysed by Glycerol-3-phosphate acyltransferase 1, mitochondrial (Gpam)
3. LPA(18:1(9Z)/0:0) + Oleoyl-CoA => Coenzyme A + PA(18:1(9Z)/18:1(9Z)); catalysed by 1-acyl-sn-glycerol-3-phosphate acyltransferase epsilon (Agpat5)
4. Transport: PA(18:1(9Z)/18:1(9Z)) [Mitochondrial Outer Membrane] => PA(18:1(9Z)/18:1(9Z)) [Mitochondrial Inner Membrane]
5. Cytidine triphosphate + PA(18:1(9Z)/18:1(9Z)) => CDP-DG(18:1(9Z)/18:1(9Z)) + Pyrophosphate; catalysed by Phosphatidate cytidylyltransferase 2 (Cds2); EC 2.7.7.41
6. CDP-DG(18:1(9Z)/18:1(9Z)) + Glycerol 3-phosphate => Cytidine monophosphate + PGP(18:1(9Z)/18:1(9Z)); catalysed by CDP-diacylglycerol--glycerol-3-phosphate 3-phosphatidyltransferase, mitochondrial (Pgs1); EC 2.7.8.5
7. Water + PGP(18:1(9Z)/18:1(9Z)) => PG(18:1(9Z)/18:1(9Z)) + Phosphate; catalysed by Phosphatidylglycerophosphatase and protein-tyrosine phosphatase 1 (Ptpmt1)
8. CDP-DG(22:5(4Z,7Z,10Z,13Z,16Z)/18:0) + PG(18:1(9Z)/18:1(9Z)) => Cytidine monophosphate + CL(18:1(9Z)/18:1(9Z)/22:5(4Z,7Z,10Z,13Z,16Z)/18:0); catalysed by Cardiolipin synthase (CMP-forming) (Crls1)

Linked pathways:
Glycolysis via Dihydroxyacetone phosphate